# Metabolic pathways - Rhodococcus opacus B4 (part 9 of 12)
KEGG pathway rop01100
Organism: Rhodococcus opacus B4 (Prokaryotes > Bacteria > Actinomycetota > Rhodococcus)
Projected from a reference pathway through KEGG orthologs, so not all of it need apply to this organism.

Further reactions:
  Dimethylallyl diphosphate <=> tRNA containing 6-isopentenyladenosine. Dimethylallyl diphosphate + tRNA adenine <=> Diphosphate + tRNA containing 6-isopentenyladenosine (R01122, EC 2.5.1.75). Catalysed by tRNA dimethylallyltransferase: miaA (ROP_67610).
  3-Methyl-2-oxobutanoic acid <=> L-Valine. L-Valine + Pyruvate <=> 3-Methyl-2-oxobutanoic acid + L-Alanine (R01215, EC 2.6.1.66). Catalysed by alanine-synthesizing transaminase: ROP_55340.
  3-Methyl-2-oxobutanoic acid <=> L-Valine. L-Valine + H2O + NAD+ <=> 3-Methyl-2-oxobutanoic acid + Ammonia + NADH + H+ (R01434, EC 1.4.1.23). Catalysed by valine dehydrogenase (NAD+): vdh (ROP_13250).
  3-Methyl-2-oxobutanoic acid <=> [Dihydrolipoyllysine-residue (2-methylpropanoyl)transferase] S-(2-methylpropanoyl)dihydrolipoyllysine. 3-Methyl-2-oxobutanoic acid + Enzyme N6-(lipoyl)lysine <=> [Dihydrolipoyllysine-residue (2-methylpropanoyl)transferase] S-(2-methylpropanoyl)dihydrolipoyllysine + CO2 (R01701, EC 1.2.4.4). Catalysed by 2-oxoisovalerate dehydrogenase E1 component subunit alpha: bkdF, bkdA; 2-oxoisovalerate dehydrogenase E1 component subunit beta: bkdG, bkdB; 2-oxoisovalerate dehydrogenase E1 component: ROP_28430.
  2-Oxobutanoate <=> 2-(alpha-Hydroxypropyl)thiamine diphosphate. 2-Oxobutanoate + Thiamin diphosphate <=> 2-(alpha-Hydroxypropyl)thiamine diphosphate + CO2 (R10996, EC 1.2.4.4). Catalysed by 2-oxoisovalerate dehydrogenase E1 component subunit alpha: bkdF, bkdA; 2-oxoisovalerate dehydrogenase E1 component subunit beta: bkdG, bkdB; 2-oxoisovalerate dehydrogenase E1 component: ROP_28430.
  2-(alpha-Hydroxypropyl)thiamine diphosphate <=> Enzyme N6-(S-propyldihydrolipoyl)lysine. 2-(alpha-Hydroxypropyl)thiamine diphosphate + Enzyme N6-(lipoyl)lysine <=> Enzyme N6-(S-propyldihydrolipoyl)lysine + Thiamin diphosphate (R10997, EC 1.2.4.4). Catalysed by 2-oxoisovalerate dehydrogenase E1 component subunit alpha: bkdF, bkdA; 2-oxoisovalerate dehydrogenase E1 component subunit beta: bkdG, bkdB; 2-oxoisovalerate dehydrogenase E1 component: ROP_28430.
  (S)-3-Methyl-2-oxopentanoic acid <=> [Dihydrolipoyllysine-residue (2-methylpropanoyl)transferase] S-(2-methylbutanoyl)dihydrolipoyllysine. (S)-3-Methyl-2-oxopentanoic acid + Enzyme N6-(lipoyl)lysine <=> [Dihydrolipoyllysine-residue (2-methylpropanoyl)transferase] S-(2-methylbutanoyl)dihydrolipoyllysine + CO2 (R04225, EC 1.2.4.4). Catalysed by 2-oxoisovalerate dehydrogenase E1 component subunit alpha: bkdF, bkdA; 2-oxoisovalerate dehydrogenase E1 component subunit beta: bkdG, bkdB; 2-oxoisovalerate dehydrogenase E1 component: ROP_28430.
  (S)-2-Methylbutanoyl-CoA <=> [Dihydrolipoyllysine-residue (2-methylpropanoyl)transferase] S-(2-methylbutanoyl)dihydrolipoyllysine. (S)-2-Methylbutanoyl-CoA + Enzyme N6-(dihydrolipoyl)lysine <=> CoA + [Dihydrolipoyllysine-residue (2-methylpropanoyl)transferase] S-(2-methylbutanoyl)dihydrolipoyllysine (R03174, EC 2.3.1.168). Catalysed by 2-oxoisovalerate dehydrogenase E2 component (dihydrolipoyl transacylase): bkdH, bkdC.
  D-Fructose <=> D-Fructose 6-phosphate. ATP + D-Fructose <=> ADP + D-Fructose 6-phosphate (R00760, EC 2.7.1.4). Catalysed by fructokinase: ROP_25070.
  D-Fructose 1-phosphate <=> Glycerone phosphate. D-Fructose 1-phosphate <=> Glycerone phosphate + D-Glyceraldehyde (R02568, EC 4.1.2.13). Catalysed by fructose-bisphosphate aldolase, class II: ROP_29620, fbaA.
  D-Fructose 1-phosphate <=> D-Fructose 1,6-bisphosphate. ATP + D-Fructose 1-phosphate <=> ADP + D-Fructose 1,6-bisphosphate (R13203, EC 2.7.1.56). Catalysed by 1-phosphofructokinase: fruK (ROP_67690).
  D-Fructose <=> D-Fructose 1-phosphate. Protein N(pi)-phospho-L-histidine + D-Fructose <=> Protein histidine + D-Fructose 1-phosphate (R03232, EC 2.7.1.202). Catalysed by fructose PTS system EIIBC or EIIC component: ROP_67680.
  alpha-D-Glucose <=> beta-D-Glucose (R01602, EC 5.1.3.3). Catalysed by aldose 1-epimerase: ROP_50570.
  beta-D-Glucose <=> beta-D-Glucose 6-phosphate. ATP + beta-D-Glucose <=> ADP + beta-D-Glucose 6-phosphate (R01600, EC 2.7.1.2). Catalysed by glucokinase: glk, ROP_52350.
  beta-D-Glucose <=> beta-D-Glucose 6-phosphate. Polyphosphate + beta-D-Glucose <=> Polyphosphate + beta-D-Glucose 6-phosphate (R02187, EC 2.7.1.63). Catalysed by polyphosphate glucokinase: ppgK.
  alpha-D-Glucose 6-phosphate <=> alpha-D-Glucose. Protein N(pi)-phospho-L-histidine + D-Glucose <=> Protein histidine + alpha-D-Glucose 6-phosphate (R02738, EC 2.7.1.199). Catalysed by sugar PTS system EIIA component: ROP_12550.
  CTP <=> CMP. CTP + H2O <=> CMP + Diphosphate (R00515, EC 3.6.1.9, 3.6.1.-). Catalysed by nucleoside triphosphate diphosphatase: ROP_58250; nucleoside triphosphate pyrophosphatase: ROP_63540.
  CMP <=> Cytidine. CMP + H2O <=> Cytidine + Orthophosphate (R00511, EC 3.1.3.5). Catalysed by 5'-nucleotidase: nagD.
  Cytidine <=> Uridine. Cytidine + H2O <=> Uridine + Ammonia (R01878, EC 3.5.4.5). Catalysed by cytidine deaminase: cdd (ROP_63080).
  Uracil <=> Cytosine. Cytosine + H2O <=> Uracil + Ammonia (R00974, EC 3.5.4.1). Catalysed by cytosine/creatinine deaminase: ROP_52050.
  Barbiturate <=> 3-Oxo-3-ureidopropanoate. Barbiturate + H2O <=> 3-Oxo-3-ureidopropanoate (R02139, EC 3.5.2.1). Catalysed by barbiturase: bar (ROP_27990).
  3-Oxo-3-ureidopropanoate <=> Malonate. 3-Oxo-3-ureidopropanoate + H2O <=> Malonate + Urea (R07629, EC 3.5.1.95). Catalysed by ureidomalonase: ROP_27980.
  CDP <=> CMP. ATP + CMP <=> ADP + CDP (R00512, EC 2.7.4.25). Catalysed by CMP/dCMP kinase: cmk (ROP_06580).
  dCTP <=> dUTP. dCTP + H2O <=> dUTP + Ammonia (R02325, EC 3.5.4.13). Catalysed by dCTP deaminase: dcd (ROP_54420).
  dUDP <=> dUMP. ATP + dUMP <=> ADP + dUDP (R02098, EC 2.7.4.9). Catalysed by dTMP kinase: tmk.
  L-3-Aminobutyryl-CoA <=> Crotonoyl-CoA. L-3-Aminobutyryl-CoA <=> Crotonoyl-CoA + Ammonia (R03030, EC 4.3.1.14). Catalysed by 3-aminobutyryl-CoA ammonia-lyase: ROP_36710.
  Cadaverine <=> 5-Aminopentanal. Cadaverine + H2O + Oxygen <=> 5-Aminopentanal + Ammonia + Hydrogen peroxide (R06740, EC 1.4.3.21). Catalysed by primary-amine oxidase: ROP_23340, ROP_25580, ROP_56620.
  L-Serine <=> Dehydroalanine. L-Serine <=> Dehydroalanine + H2O (R00590, EC 4.3.1.17). Catalysed by L-serine dehydratase: sdaA.
  L-Serine <=> L-Cysteine. L-Serine + Hydrogen sulfide <=> L-Cysteine + H2O (R00891, EC 4.2.1.22). Catalysed by cystathionine beta-synthase: cbs.
  L-Serine <=> 5,10-Methylenetetrahydromethanopterin. L-Serine + 5,6,7,8-Tetrahydromethanopterin <=> 5,10-Methylenetetrahydromethanopterin + Glycine + H2O (R09099, EC 2.1.2.1). Catalysed by glycine hydroxymethyltransferase: glyA, ROP_23460.
  D-Glycerate <=> 2-Hydroxy-3-oxopropanoate. D-Glycerate + NAD+ <=> 2-Hydroxy-3-oxopropanoate + NADH + H+ (R01745, EC 1.1.1.60). Catalysed by 2-hydroxy-3-oxopropionate reductase: glxR (ROP_23000).
  D-Glycerate <=> 2-Hydroxy-3-oxopropanoate. D-Glycerate + NADP+ <=> 2-Hydroxy-3-oxopropanoate + NADPH + H+ (R01747, EC 1.1.1.60). Catalysed by 2-hydroxy-3-oxopropionate reductase: glxR.
  Chitobiose <=> N-Acetyl-D-glucosamine. Chitobiose + H2O <=> 2 N-Acetyl-D-glucosamine (R00022, EC 3.2.1.52). Catalysed by beta-N-acetylhexosaminidase: ROP_52460.
  Uroporphyrinogen I <=> Coproporphyrinogen I. Uroporphyrinogen I <=> Coproporphyrinogen I + 4 CO2 (R04972, EC 4.1.1.37). Catalysed by uroporphyrinogen decarboxylase: hemE.
  Protoporphyrin <=> Magnesium protoporphyrin. ATP + Protoporphyrin + Magnesium cation + H2O <=> ADP + Orthophosphate + Magnesium protoporphyrin + 2 H+ (R03877, EC 6.6.1.1). Catalysed by magnesium chelatase subunit D: ROP_66490; magnesium chelatase subunit I: ROP_56540.
  Heme <=> Heme O. Heme + H2O + trans,trans-Farnesyl diphosphate <=> Heme O + Diphosphate (R07411, EC 2.5.1.141). Catalysed by heme o synthase: ROP_69680.
  Heme O <=> Heme A. Heme O + H2O + 2 Acceptor <=> Heme A + 2 Reduced acceptor (R07412, EC 1.17.99.9). Catalysed by heme a synthase: ROP_69700.
  Heme <=> Biliverdin. Heme + 6 Reduced ferredoxin + 3 Oxygen + 6 H+ <=> Biliverdin + Fe2+ + CO + 6 Oxidized ferredoxin + 3 H2O (R11579, EC 1.14.15.20). Catalysed by heme oxygenase (biliverdin-producing, ferredoxin): hmuO (ROP_06190).
  Hydroxyproline <=> L-1-Pyrroline-3-hydroxy-5-carboxylate. Hydroxyproline + NAD+ <=> L-1-Pyrroline-3-hydroxy-5-carboxylate + NADH + H+ (R03291, EC 1.5.1.2). Catalysed by pyrroline-5-carboxylate reductase: proC.
  Hydroxyproline <=> L-1-Pyrroline-3-hydroxy-5-carboxylate. Hydroxyproline + NADP+ <=> L-1-Pyrroline-3-hydroxy-5-carboxylate + NADPH + H+ (R03293, EC 1.5.1.2). Catalysed by pyrroline-5-carboxylate reductase: proC.
  alpha-D-Ribose 1-phosphate <=> D-Ribose 5-phosphate (R01057, EC 5.4.2.2). Catalysed by phosphoglucomutase: pgm.
  UMP <=> UTP. UTP + H2O <=> UMP + Diphosphate (R00662, EC 3.6.1.9, 3.6.1.-). Catalysed by nucleoside triphosphate diphosphatase: ROP_58250; nucleoside triphosphate pyrophosphatase: ROP_63540.
  UMP <=> Uridine. UMP + H2O <=> Uridine + Orthophosphate (R00963, EC 3.1.3.5). Catalysed by 5'-nucleotidase: nagD.
  UMP <=> Uracil. UMP + Diphosphate <=> Uracil + 5-Phospho-alpha-D-ribose 1-diphosphate (R00966, EC 2.4.2.9). Catalysed by uracil phosphoribosyltransferase: upp (ROP_03870), upp (ROP_63160); pyrimidine operon attenuation protein / uracil phosphoribosyltransferase: pyrR (ROP_69280).
  Thiamin diphosphate <=> Thiamin monophosphate. Thiamin diphosphate + H2O <=> Thiamin monophosphate + Orthophosphate (R00615, EC 3.6.1.-). Catalysed by ribosome biogenesis GTPase / thiamine phosphate phosphatase: rsgA, ROP_63980.
  Thiamin diphosphate <=> Thiamin triphosphate. Thiamin diphosphate + ADP <=> Thiamin triphosphate + AMP (R11319, EC 2.7.4.3). Catalysed by adenylate kinase: adk.
  1-Phosphatidyl-D-myo-inositol <=> Inositol 1-phosphate. 1-Phosphatidyl-D-myo-inositol + H2O <=> Inositol 1-phosphate + 1,2-Diacyl-sn-glycerol (R03332, EC 3.1.4.3). Catalysed by phospholipase C: plc (ROP_22030).
  Inositol 1-phosphate <=> myo-Inositol. Inositol 1-phosphate + H2O <=> myo-Inositol + Orthophosphate (R01185, EC 3.1.3.25). Catalysed by myo-inositol-1(or 4)-monophosphatase: impA, suhB.
  myo-Inositol <=> 2,4,6/3,5-Pentahydroxycyclohexanone. myo-Inositol + NAD+ <=> 2,4,6/3,5-Pentahydroxycyclohexanone + NADH + H+ (R01183, EC 1.1.1.18). Catalysed by myo-inositol 2-dehydrogenase / D-chiro-inositol 1-dehydrogenase: idh (ROP_05130), idh (ROP_05170), idh (ROP_10710), idh (ROP_37550), ROP_53120.
  2,4,6/3,5-Pentahydroxycyclohexanone <=> 3D-3,5/4-Trihydroxycyclohexane-1,2-dione. 2,4,6/3,5-Pentahydroxycyclohexanone <=> 3D-3,5/4-Trihydroxycyclohexane-1,2-dione + H2O (R02782, EC 4.2.1.44). Catalysed by inosose dehydratase: ROP_05180, iolE (ROP_10700), ROP_10800.
  3D-3,5/4-Trihydroxycyclohexane-1,2-dione <=> 5-Deoxy-D-glucuronate. 3D-3,5/4-Trihydroxycyclohexane-1,2-dione + H2O <=> 5-Deoxy-D-glucuronate (R08603, EC 3.7.1.22). Catalysed by 3D-(3,5/4)-trihydroxycyclohexane-1,2-dione acylhydrolase (decyclizing): ROP_05090, iolD (ROP_10690).
  5-Deoxy-D-glucuronate <=> 2-Deoxy-5-keto-D-gluconic acid (R08503, EC 5.3.1.30). Catalysed by 5-deoxy-glucuronate isomerase: iolB (ROP_10680).
  1-Phosphatidyl-D-myo-inositol <=> Phosphatidyl-myo-inositol monomannoside. GDP-D-mannose + 1-Phosphatidyl-D-myo-inositol <=> GDP + Phosphatidyl-myo-inositol monomannoside (R12038, EC 2.4.1.345). Catalysed by phosphatidyl-myo-inositol alpha-mannosyltransferase: pimA (ROP_68610).
  Phosphatidyl-myo-inositol monomannoside <=> Triacylated phosphatidyl-myo-inositol monomannoside. Acyl-CoA + Phosphatidyl-myo-inositol monomannoside <=> CoA + Triacylated phosphatidyl-myo-inositol monomannoside (R12039, EC 2.3.1.265). Catalysed by phosphatidylinositol dimannoside acyltransferase: ROP_68600.
  Triacylated phosphatidyl-myo-inositol monomannoside <=> Triacylated phosphatidyl-myo-inositol dimannoside. GDP-D-mannose + Triacylated phosphatidyl-myo-inositol monomannoside <=> GDP + Triacylated phosphatidyl-myo-inositol dimannoside (R12041, EC 2.4.1.346). Catalysed by phosphatidyl-myo-inositol dimannoside synthase: pimB' (ROP_08500).
  Triacylated phosphatidyl-myo-inositol dimannoside <=> Triacylated phosphatidyl-myo-inositol trimannoside. GDP-D-mannose + Triacylated phosphatidyl-myo-inositol dimannoside <=> GDP + Triacylated phosphatidyl-myo-inositol trimannoside (R11994, EC 2.4.1.-). Catalysed by alpha-1,6-mannosyltransferase: pimC (ROP_39300).
  Phosphatidyl-myo-inositol monomannoside <=> Phosphatidyl-myo-inositol dimannoside. GDP-D-mannose + Phosphatidyl-myo-inositol monomannoside <=> GDP + Phosphatidyl-myo-inositol dimannoside (R12040, EC 2.4.1.346). Catalysed by phosphatidyl-myo-inositol dimannoside synthase: pimB'.
  Phosphatidyl-myo-inositol dimannoside <=> Triacylated phosphatidyl-myo-inositol dimannoside. Acyl-CoA + Phosphatidyl-myo-inositol dimannoside <=> CoA + Triacylated phosphatidyl-myo-inositol dimannoside (R12042, EC 2.3.1.265). Catalysed by phosphatidylinositol dimannoside acyltransferase: ROP_68600.
  Menaquinone <=> Menaquinol. Menaquinone + H+ + NADH <=> Menaquinol + NAD+ (R02964, EC 1.6.5.2). Catalysed by NAD(P)H dehydrogenase (quinone): ROP_64130; NAD(P)H dehydrogenase (quinone): ROP_18550, ROP_32780, ROP_35570.
  4-Hydroxybenzoate <=> 3,4-Dihydroxybenzoate. 4-Hydroxybenzoate + Oxygen + NADPH + H+ <=> 3,4-Dihydroxybenzoate + NADP+ + H2O (R01298, EC 1.14.13.2). Catalysed by p-hydroxybenzoate 3-monooxygenase: pobA (ROP_22630).
  2-Polyprenyl-6-methoxy-1,4-benzoquinone <=> 2-Polyprenyl-3-methyl-6-methoxy-1,4-benzoquinone. 2-Polyprenyl-6-methoxy-1,4-benzoquinone + S-Adenosyl-L-methionine <=> 2-Polyprenyl-3-methyl-6-methoxy-1,4-benzoquinone + S-Adenosyl-L-homocysteine (R08774). Catalysed by demethylmenaquinone methyltransferase / 2-methoxy-6-polyprenyl-1,4-benzoquinol methylase: menH.
  Links Ubiquinol and Ubiquinone. 2 Ubiquinol + Oxygen + 4 H+ <=> 2 Ubiquinone + 2 H2O + 4 H+ (R11325, EC 7.1.1.7). Catalysed by cytochrome bd ubiquinol oxidase subunit I: cydA (ROP_49300); cytochrome bd ubiquinol oxidase subunit II: cydB (ROP_49310).
  meso-2,6-Diaminoheptanedioate <=> UDP-N-acetylmuramoyl-L-alanyl-gamma-D-glutamyl-meso-2,6-diaminopimelate. ATP + UDP-N-acetylmuramoyl-L-alanyl-D-glutamate + meso-2,6-Diaminoheptanedioate <=> ADP + Orthophosphate + UDP-N-acetylmuramoyl-L-alanyl-gamma-D-glutamyl-meso-2,6-diaminopimelate (R02788, EC 6.3.2.13). Catalysed by UDP-N-acetylmuramoyl-L-alanyl-D-glutamate--2,6-diaminopimelate ligase: murE (ROP_08210), ROP_09880.
  UDP-N-acetylmuramoyl-L-alanyl-gamma-D-glutamyl-meso-2,6-diaminopimelate <=> UDP-N-acetylmuramoyl-L-alanyl-D-glutamyl-6-carboxy-L-lysyl-D-alanyl-D-alanine. ATP + UDP-N-acetylmuramoyl-L-alanyl-gamma-D-glutamyl-meso-2,6-diaminopimelate + D-Alanyl-D-alanine <=> ADP + Orthophosphate + UDP-N-acetylmuramoyl-L-alanyl-D-glutamyl-6-carboxy-L-lysyl-D-alanyl-D-alanine (R04617, EC 6.3.2.10). Catalysed by UDP-N-acetylmuramoyl-tripeptide--D-alanyl-D-alanine ligase: murF (ROP_08200).
  UDP-N-acetylmuramoyl-L-alanyl-D-glutamyl-6-carboxy-L-lysyl-D-alanyl-D-alanine <=> Undecaprenyl-diphospho-N-acetylmuramoyl-L-alanyl-D-glutamyl-meso-2,6-diaminopimeloyl-D-alanyl-D-alanine. UDP-N-acetylmuramoyl-L-alanyl-D-glutamyl-6-carboxy-L-lysyl-D-alanyl-D-alanine + di-trans,poly-cis-Undecaprenyl phosphate <=> UMP + Undecaprenyl-diphospho-N-acetylmuramoyl-L-alanyl-D-glutamyl-meso-2,6-diaminopimeloyl-D-alanyl-D-alanine (R05630, EC 2.7.8.13). Catalysed by phospho-N-acetylmuramoyl-pentapeptide-transferase: mraY (ROP_08190).
  Undecaprenyl-diphospho-N-acetylmuramoyl-L-alanyl-D-glutamyl-meso-2,6-diaminopimeloyl-D-alanyl-D-alanine <=> Undecaprenyl-diphospho-N-acetylmuramoyl-(N-acetylglucosamine)-L-alanyl-D-glutamyl-meso-2,6-diaminopimeloyl-D-alanyl-D-alanine. Undecaprenyl-diphospho-N-acetylmuramoyl-L-alanyl-D-glutamyl-meso-2,6-diaminopimeloyl-D-alanyl-D-alanine + UDP-N-acetyl-alpha-D-glucosamine <=> Undecaprenyl-diphospho-N-acetylmuramoyl-(N-acetylglucosamine)-L-alanyl-D-glutamyl-meso-2,6-diaminopimeloyl-D-alanyl-D-alanine + UDP (R05032, EC 2.4.1.227). Catalysed by UDP-N-acetylglucosamine--N-acetylmuramyl-(pentapeptide) pyrophosphoryl-undecaprenol N-acetylglucosamine transferase: murG (ROP_08160).
  UDP-glucose <=> D-Glucose 1-phosphate. UDP-glucose + H2O <=> UMP + D-Glucose 1-phosphate (R00287, EC 3.6.1.9). Catalysed by nucleoside triphosphate diphosphatase: ROP_58250.
  Sucrose <=> D-Glucose + D-Fructose. Sucrose + H2O <=> D-Fructose + D-Glucose (R00801, EC 3.2.1.20). Catalysed by alpha-glucosidase: aglA (ROP_11040), aglA (ROP_41880).
  alpha,alpha-Trehalose <=> D-Glucose. alpha,alpha-Trehalose + H2O <=> 2 D-Glucose (R00010, EC 3.2.1.28). Catalysed by alpha,alpha-trehalase: ROP_09950, ROP_48210.
  alpha,alpha-Trehalose <=> D-Glucose. alpha,alpha-Trehalose + Orthophosphate <=> D-Glucose + beta-D-Glucose 1-phosphate (R02727, EC 2.4.1.64). Catalysed by alpha,alpha-trehalose phosphorylase: ROP_54720.
  UDP-glucose <=> alpha,alpha'-Trehalose 6-phosphate. UDP-glucose + alpha-D-Glucose 6-phosphate <=> UDP + alpha,alpha'-Trehalose 6-phosphate (R02737, EC 2.4.1.15). Catalysed by trehalose 6-phosphate synthase: otsA (ROP_02140), otsA (ROP_48060).
  Cellobiose <=> D-Glucose. Cellobiose + H2O <=> 2 D-Glucose (R00306, EC 3.2.1.21). Catalysed by beta-glucosidase: ROP_07590.
  Cellodextrin <=> Cellobiose. Cellodextrin + (n-2) H2O <=> (n-2) D-Glucose + Cellobiose (R02887, EC 3.2.1.21). Catalysed by beta-glucosidase: ROP_07590.
  beta-D-Glucoside <=> D-Glucose. beta-D-Glucoside + H2O <=> D-Glucose + ROH (R03527, EC 3.2.1.21). Catalysed by beta-glucosidase: ROP_07590.
  D-Glucuronolactone <=> D-Glucarate. D-Glucuronolactone + NAD+ + 2 H2O <=> D-Glucarate + NADH + H+ (R02957, EC 1.2.1.3). Catalysed by aldehyde dehydrogenase (NAD+): pcd, ROP_17840, ROP_25250, ROP_25550, ROP_28560, ROP_28700, ROP_45020, ROP_45660, ROP_47610, ROP_52320, ROP_71150, ROP_71390, ROP_pROB01-04030, ROP_pROB02-01220.
  D-Glucarate <=> 5-Dehydro-4-deoxy-D-glucarate. D-Glucarate <=> 5-Dehydro-4-deoxy-D-glucarate + H2O (R02752, EC 4.2.1.40). Catalysed by glucarate dehydratase: ROP_36490, gudD (ROP_38040).
  5-Dehydro-4-deoxy-D-glucarate <=> 2,5-Dioxopentanoate. 5-Dehydro-4-deoxy-D-glucarate <=> 2,5-Dioxopentanoate + H2O + CO2 (R02279, EC 4.2.1.41). Catalysed by 5-dehydro-4-deoxyglucarate dehydratase: ROP_28690, ROP_36480, ROP_57600.
  2,5-Dioxopentanoate <=> 2-Oxoglutarate. 2,5-Dioxopentanoate + NAD+ + H2O <=> 2-Oxoglutarate + NADH + H+ (R11768, EC 1.2.1.-). Catalysed by alpha-ketoglutaric semialdehyde dehydrogenase: ROP_26940, ROP_27600, ROP_42800, ROP_45290.
  D-Glucarate <=> 2-Dehydro-3-deoxy-D-glucarate. D-Glucarate <=> 2-Dehydro-3-deoxy-D-glucarate + H2O (R08056, EC 4.2.1.40). Catalysed by glucarate dehydratase: ROP_36490, gudD.
  L-Gulonate <=> D-Fructuronate. L-Gulonate + NAD+ <=> D-Fructuronate + NADH + H+ (R10848, EC 1.1.1.380). Catalysed by L-gulonate 5-dehydrogenase: ROP_21300.
  O-Succinyl-L-homoserine <=> 2-Oxobutanoate. O-Succinyl-L-homoserine + H2O <=> 2-Oxobutanoate + Succinate + Ammonia (R00999, EC 2.5.1.48). Catalysed by cystathionine gamma-synthase: metB.
  O-Succinyl-L-homoserine <=> L-Homocysteine. O-Succinyl-L-homoserine + Hydrogen sulfide <=> L-Homocysteine + Succinate (R01288, EC 2.5.1.48, 2.5.1.-). Catalysed by cystathionine gamma-synthase: metB; O-succinylhomoserine sulfhydrylase: metZ (ROP_19520).
  Toluate <=> cis-1,2-Dihydroxy-4-methylcyclohexa-3,5-diene-1-carboxylate. Toluate + Oxygen + NADPH + H+ <=> cis-1,2-Dihydroxy-4-methylcyclohexa-3,5-diene-1-carboxylate + NADP+ (R05291, EC 1.14.12.-). Catalysed by benzoate/toluate 1,2-dioxygenase subunit alpha: benA; benzoate/toluate 1,2-dioxygenase subunit beta: benB; benzoate/toluate 1,2-dioxygenase reductase component: benC.
  cis-1,2-Dihydroxy-4-methylcyclohexa-3,5-diene-1-carboxylate <=> 4-Methylcatechol. cis-1,2-Dihydroxy-4-methylcyclohexa-3,5-diene-1-carboxylate + NADP+ <=> 4-Methylcatechol + CO2 + NADPH + H+ (R05293, EC 1.3.1.67). Catalysed by dihydroxycyclohexadiene carboxylate dehydrogenase: benD.
  Indole-3-acetaldehyde <=> Indole-3-acetate. Indole-3-acetaldehyde + NAD+ + H2O <=> Indole-3-acetate + NADH + H+ (R02678, EC 1.2.1.3). Catalysed by aldehyde dehydrogenase (NAD+): pcd, ROP_17840, ROP_25250, ROP_25550, ROP_28560, ROP_28700, ROP_45020, ROP_45660, ROP_47610, ROP_52320, ROP_71150, ROP_71390, ROP_pROB01-04030, ROP_pROB02-01220.
  (Indol-3-yl)acetamide <=> Indole-3-acetate. (Indol-3-yl)acetamide + H2O <=> Indole-3-acetate + Ammonia (R03096, EC 3.5.1.4). Catalysed by amidase: ROP_09580, ROP_32890, ROP_37880, ROP_38890, ROP_43220, ROP_48950, ROP_60870.
  Phenylacetyl-CoA <=> Phenylacetic acid. Phenylacetyl-CoA + H2O <=> Phenylacetic acid + CoA (R09840, EC 3.1.2.-). Catalysed by acyl-CoA thioesterase: paaD (ROP_25890).
  3-Oxoadipate <=> 2-Maleylacetate. 3-Oxoadipate + NAD+ <=> 2-Maleylacetate + NADH + H+ (R02988, EC 1.3.1.32). Catalysed by maleylacetate reductase: macA.
  3-Oxoadipate <=> 2-Maleylacetate. 3-Oxoadipate + NADP+ <=> 2-Maleylacetate + NADPH + H+ (R02989, EC 1.3.1.32). Catalysed by maleylacetate reductase: macA.
  3,4-Dihydroxyphenylacetaldehyde <=> 3,4-Dihydroxyphenylacetate. 3,4-Dihydroxyphenylacetaldehyde + NAD+ + H2O <=> 3,4-Dihydroxyphenylacetate + NADH + H+ (R03300, EC 1.2.1.39, 1.2.1.5). Catalysed by aldehyde dehydrogenase (NAD(P)+): ROP_14250; phenylacetaldehyde dehydrogenase: ROP_22240, ROP_23360, ROP_28090, ROP_31110, ROP_32010, ROP_71940.
  3,4-Dihydroxyphenylacetaldehyde <=> 3,4-Dihydroxyphenylacetate. 3,4-Dihydroxyphenylacetaldehyde + NADP+ + H2O <=> 3,4-Dihydroxyphenylacetate + NADPH + H+ (R03302, EC 1.2.1.5). Catalysed by aldehyde dehydrogenase (NAD(P)+): ROP_14250.
  L-Formylkynurenine <=> Formylanthranilate. L-Formylkynurenine + H2O <=> Formylanthranilate + L-Alanine (R03936, EC 3.7.1.3). Catalysed by kynureninase: ROP_14740.
  Anthranilate <=> L-Kynurenine. L-Kynurenine + H2O <=> Anthranilate + L-Alanine (R00987, EC 3.7.1.3). Catalysed by kynureninase: ROP_14740.
  3-Hydroxyanthranilate <=> Cinnavalininate. 2 3-Hydroxyanthranilate + 4 Oxygen <=> Cinnavalininate + 2 Superoxide + 2 Hydrogen peroxide + 2 H+ (R02670, EC 1.11.1.21, 1.11.1.6). Catalysed by catalase: ROP_26040, katE (ROP_36800), katA (ROP_42190), katA (ROP_59990); catalase-peroxidase: katG.
  Nicotinate D-ribonucleotide <=> Nicotinate. Nicotinate D-ribonucleotide + Diphosphate + ADP + Orthophosphate <=> Nicotinate + 5-Phospho-alpha-D-ribose 1-diphosphate + ATP + H2O + H+ (R01724, EC 6.3.4.21). Catalysed by nicotinate phosphoribosyltransferase: pncB (ROP_11510).
  Nicotinate <=> Nicotinamide. Nicotinamide + H2O <=> Nicotinate + Ammonia (R01268, EC 3.5.1.19). Catalysed by nicotinamidase/pyrazinamidase: pncA (ROP_11520).
  Nicotinate D-ribonucleotide <=> Deamino-NAD+. Deamino-NAD+ + H2O <=> AMP + Nicotinate D-ribonucleotide (R03004, EC 3.6.1.22, 3.6.1.9). Catalysed by NAD+ diphosphatase: nudC (ROP_64410); nucleoside triphosphate diphosphatase: ROP_58250.
  Nicotinate D-ribonucleotide <=> Nicotinate D-ribonucleoside. Nicotinate D-ribonucleotide + H2O <=> Nicotinate D-ribonucleoside + Orthophosphate (R03346, EC 3.1.3.5). Catalysed by 5'-nucleotidase: nagD.
  Nicotinate D-ribonucleoside <=> Nicotinate. Nicotinate D-ribonucleoside + Orthophosphate <=> Nicotinate + alpha-D-Ribose 1-phosphate + H+ (R02295, EC 2.4.2.1). Catalysed by purine-nucleoside phosphorylase: punA.
  NAD+ <=> NADP+. ATP + NAD+ <=> ADP + NADP+ (R00104, EC 2.7.1.23). Catalysed by NAD+ kinase: ppnK (ROP_06680).
  NAD+ <=> NADP+. NADPH + NAD+ + H+ <=> NADP+ + NADH + H+ (R13176, EC 7.1.1.1). Catalysed by proton-translocating NAD(P)+ transhydrogenase subunit alpha: pntAB (ROP_12850), pntAA (ROP_12860); proton-translocating NAD(P)+ transhydrogenase subunit beta: pntB (ROP_12840).
  dGDP <=> dGTP. dGTP + Pyruvate <=> dGDP + Phosphoenolpyruvate (R01858, EC 2.7.1.40). Catalysed by pyruvate kinase: pyk.
  dGDP <=> dGMP. ATP + dGMP <=> ADP + dGDP (R02090, EC 2.7.4.8). Catalysed by guanylate kinase: gmk.
  dCDP <=> dCMP. ATP + dCMP <=> ADP + dCDP (R01665, EC 2.7.4.25). Catalysed by CMP/dCMP kinase: cmk.
  Links Enzyme N6-(lipoyl)lysine + 4-Methyl-2-oxopentanoate and [Dihydrolipoyllysine-residue (2-methylpropanoyl)transferase] S-(3-methylbutanoyl)dihydrolipoyllysine. 4-Methyl-2-oxopentanoate + Enzyme N6-(lipoyl)lysine <=> [Dihydrolipoyllysine-residue (2-methylpropanoyl)transferase] S-(3-methylbutanoyl)dihydrolipoyllysine + CO2 (R01702, EC 1.2.4.4). Catalysed by 2-oxoisovalerate dehydrogenase E1 component subunit alpha: bkdF, bkdA; 2-oxoisovalerate dehydrogenase E1 component subunit beta: bkdG, bkdB; 2-oxoisovalerate dehydrogenase E1 component: ROP_28430.
  GDP-mannose <=> GDP-D-mannuronate. GDP-mannose + H2O + 2 NAD+ <=> GDP-D-mannuronate + 2 NADH + 2 H+ (R00880, EC 1.1.1.132). Catalysed by GDP-mannose 6-dehydrogenase: algD (ROP_57960).
  1,4-beta-D-Mannan <=> D-Mannose. 1,4-beta-D-Mannan + (n-1) H2O <=> n D-Mannose (R01332, EC 3.2.1.78). Catalysed by mannan endo-1,4-beta-mannosidase: ROP_25950, ROP_54670.
  L-Alanine <=> Pyruvate. L-Alanine + NAD+ + H2O <=> Pyruvate + Ammonia + NADH + H+ (R00396, EC 1.4.1.1). Catalysed by alanine dehydrogenase: ald (ROP_33410), ald (ROP_43840).
  L-Alanine <=> D-Alanine (R00401, EC 5.1.1.1). Catalysed by alanine racemase: alr (ROP_62400).
  (1R,6S)-1,6-Dihydroxycyclohexa-2,4-diene-1-carboxylate <=> Benzoate. Benzoate + NADPH + H+ + Oxygen <=> (1R,6S)-1,6-Dihydroxycyclohexa-2,4-diene-1-carboxylate + NADP+ (R05622, EC 1.14.12.10). Catalysed by benzoate/toluate 1,2-dioxygenase subunit alpha: benA; benzoate/toluate 1,2-dioxygenase subunit beta: benB; benzoate/toluate 1,2-dioxygenase reductase component: benC.
  2,3-Dihydroxytoluene <=> 2-Hydroxy-6-keto-2,4-heptadienoate. 2,3-Dihydroxytoluene + Oxygen <=> 2-Hydroxy-6-keto-2,4-heptadienoate (R04089, EC 1.13.11.2). Catalysed by catechol 2,3-dioxygenase: ROP_pROB02-01870.
  Formate <=> Oxalate. Oxalate <=> Formate + CO2 (R00522, EC 4.1.1.2). Catalysed by oxalate decarboxylase: ROP_03260.
  L-Citrulline <=> L-Arginine. L-Arginine + H2O <=> L-Citrulline + Ammonia (R00552, EC 3.5.3.6). Catalysed by arginine deiminase: arcA (ROP_57160).
  N(omega)-Hydroxyarginine <=> Nitric oxide. 2 N(omega)-Hydroxyarginine + Reduced flavodoxin + 2 Oxygen <=> 2 L-Citrulline + 2 Nitric oxide + Oxidized flavodoxin + 2 H2O (R11713, EC 1.14.14.47). Catalysed by nitric-oxide synthase, bacterial: nos (ROP_24100).
  4-Guanidinobutanamide <=> 4-Guanidinobutanoate. 4-Guanidinobutanamide + H2O <=> 4-Guanidinobutanoate + Ammonia (R03180, EC 3.5.1.4). Catalysed by amidase: ROP_09580, ROP_32890, ROP_37880, ROP_38890, ROP_43220, ROP_48950, ROP_60870.
  L-Arginine <=> N(omega)-Hydroxyarginine. 2 L-Arginine + 2 Reduced flavodoxin + 2 Oxygen <=> 2 N(omega)-Hydroxyarginine + 2 Oxidized flavodoxin + 2 H2O (R11712, EC 1.14.14.47). Catalysed by nitric-oxide synthase, bacterial: nos.
  L-Citrulline <=> L-Arginine. 2 L-Arginine + 3 Reduced flavodoxin + 4 Oxygen <=> 2 L-Citrulline + 2 Nitric oxide + 3 Oxidized flavodoxin + 4 H2O (R11711, EC 1.14.14.47). Catalysed by nitric-oxide synthase, bacterial: nos.
  Indole <=> L-Tryptophan. L-Serine + Indole <=> L-Tryptophan + H2O (R00674, EC 4.2.1.20). Catalysed by tryptophan synthase alpha chain: trpA; tryptophan synthase beta chain: trpB; tryptophan synthase beta chain: ROP_44390.
  3-Dehydroshikimate <=> Shikimate. Shikimate + NAD+ <=> 3-Dehydroshikimate + NADH + H+ (R06847, EC 1.1.1.24). Catalysed by quinate/shikimate dehydrogenase (NAD+): aroE (ROP_10580), aroE (ROP_15380), aroE (ROP_21990).
  Pyridoxal phosphate <=> Pyridoxamine phosphate. Pyridoxamine phosphate + H2O + Oxygen <=> Pyridoxal phosphate + Ammonia + Hydrogen peroxide (R00277, EC 1.4.3.5). Catalysed by pyridoxamine 5'-phosphate oxidase: pdxH, ROP_57490.
  D-Gluconic acid <=> D-Glucono-1,5-lactone. D-Glucono-1,5-lactone + H2O <=> D-Gluconic acid (R01519, EC 3.1.1.17). Catalysed by gluconolactonase: ROP_31330.
  D-Gluconic acid <=> 6-Phospho-D-gluconate. ATP + D-Gluconic acid <=> ADP + 6-Phospho-D-gluconate (R01737, EC 2.7.1.12). Catalysed by gluconokinase: gntK (ROP_20760), gntK (ROP_28420).
  (S)-6-Hydroxynicotine <=> 5-(N-Methyl-4,5-dihydro-1H-pyrrol-2-yl)pyridin-2-ol. (S)-6-Hydroxynicotine + Oxygen <=> 5-(N-Methyl-4,5-dihydro-1H-pyrrol-2-yl)pyridin-2-ol + Hydrogen peroxide (R11048, EC 1.5.3.5). Catalysed by (S)-6-hydroxynicotine oxidase: ROP_27530.
  O-Phospho-L-serine <=> L-Cysteine. O-Phospho-L-serine + Hydrogen sulfide <=> L-Cysteine + Orthophosphate (R07274, EC 2.5.1.47). Catalysed by cysteine synthase: ROP_17010.
  O-Phospho-L-serine <=> S-Sulfo-L-cysteine. O-Phospho-L-serine + Thiosulfate <=> S-Sulfo-L-cysteine + Orthophosphate (R12092, EC 2.8.5.1). Catalysed by S-sulfo-L-cysteine synthase (3-phospho-L-serine-dependent): ROP_04290, ROP_pROB01-02110.
